A KEGG organism pathway
Organism: Bordetella bronchiseptica MO149 (Prokaryotes > Bacteria > Betaproteobacteria > Bordetella)
Genes are placed on KEGG's reference pathway by orthology. The organism may not use every step.

Genes:
- mutS (BN115_1619): mismatch repair protein [K03555]
- mutL (BN115_3747): DNA mismatch repair protein [K03572]
- BN115_1712: probable ATP-dependent DNA helicase [K03657; EC 5.6.2.4]
- uvrD (BN115_2858): DNA helicase II [K03657; EC 5.6.2.4]
- xseA (BN115_3024): exodeoxyribonuclease large subunit [K03601; EC 3.1.11.6]
- xseB (BN115_3127): exodeoxyribonuclease VII small subunit [K03602; EC 3.1.11.6]
- recJ (BN115_2800): single-stranded-DNA-specific exonuclease [K07462; EC 3.1.-.-]
- ssb (BN115_0075): single-strand binding protein [K03111]
- dnaE (BN115_3188): DNA polymerase III alpha subunit [K02337; EC 2.7.7.7]
- dnaN (BN115_4644): DNA polymerase iii, beta chain [K02338; EC 2.7.7.7]
- dnazX (BN115_1397): DNA polymerase III subunit Tau [K02343; EC 2.7.7.7]
- holA (BN115_1772): putative DNA polymerase III, delta subunit [K02340; EC 2.7.7.7]
- holB (BN115_2485): DNA polymerase III, delta' subunit [K02341; EC 2.7.7.7]
- dnaQ (BN115_3957): DNA polymerase III, epsilon chain [K02342; EC 2.7.7.7]
- BN115_1753: putative exonuclease [K02342; EC 2.7.7.7]
- BN115_3409: conserved hypothetical protein [K02339; EC 2.7.7.7]
- ligA (BN115_3476): DNA ligase [K01972; EC 6.5.1.2]

Name of this pathway: Mismatch repair - Bordetella bronchiseptica MO149
KEGG pathway bbm03430
Class: Genetic Information Processing > Replication and repair

DNA mismatch repair (MMR) is a highly conserved biological pathway that plays a key role in maintaining genomic stability. MMR corrects DNA mismatches generated during DNA replication, thereby preventing mutations from becoming permanent in dividing cells. MMR also suppresses homologous recombination and was recently shown to play a role in DNA damage signaling. Defects in MMR are associated with genome-wide instability, predisposition to certain types of cancer including HNPCC, resistance to certain chemotherapeutic agents, and abnormalities in meiosis and sterility in mammalian systems. The Escherichia coli MMR pathway has been extensively studied and is well characterized. In E. coli, the mismatch-activated MutS-MutL-ATP complex licenses MutH to incise the nearest unmethylated GATC sequence. UvrD and an exonuclease generate a gap. This gap is filled by pol III and DNA ligase. The GATC sites are then methylated by Dam. Several human MMR proteins have been identified based on their homology to E. coli MMR proteins. These include human homologs of MutS and MutL. Although E. coli MutS and MutL proteins are homodimers, human MutS and MutL homologs are heterodimers. The role of hemimethylated dGATC sites as a signal for strand discrimination is not conserved from E. coli to human. Human MMR is presumed to be nick-directed in vivo, and is thought to discriminate daughter and template strands using a strand-specific nick.
